AGORA2 Escherichia coli KTE189: Methionine and cysteine metabolism
Organism: Escherichia coli KTE189
30 reactions and 43 genes.

- L-homoserine + Succinyl-CoA → CoA + O-Succinyl-L-homoserine in the cytosol. homoserine O-succinyltransferase (EC 2.3.1.46), encoded by 1181735.3.4623.peg. MetaNetX MNXR3051.
- L-cysteine + O-Succinyl-L-homoserine ⇌ L-cystathionine + H+ + Succinate in the cytosol. O-succinylhomoserine lyase reversible (EC 4.2.99.9), encoded by WP_000197201.1 or A13O_RS20575. MetaNetX MNXR15065.
- L-cystathionine + H2O → L-homocysteine + Ammonium + Pyruvate in the cytosol. cystathionine b-lyase (EC 4.4.1.8), encoded by 1181735.3.3468_18.peg. MetaNetX MNXR93712.
- S-Adenosyl-L-homocysteine + H2O ⇌ Adenosine + L-homocysteine in the cytosol. Adenosylhomocysteinase (EC 3.3.1.1), encoded by A13O_RS21385 or WP_001467910.1. MetaNetX MNXR578.
- L-homocysteine + L-serine → L-cystathionine + H2O in the cytosol. Cystathionine Beta-Synthase (EC 4.2.1.22), encoded by 1181735.3.2823_5.peg or 1181735.3.2829_5.peg. Rhea 10115; KEGG R01290; MetaNetX MNXR97019.
- 5-Methyltetrahydrofolate + L-homocysteine → H+ + L-methionine + 5,6,7,8-Tetrahydrofolate in the cytosol. Methionine Synthase (EC 2.1.1.13), encoded by 1181735.3.4629.peg. Rhea 11175; KEGG R00946; MetaNetX MNXR101481.
- ATP + H2O + L-methionine → S-Adenosyl-L-methionine + phosphate + Diphosphate in the cytosol. Methionine Adenosyltransferase (EC 2.5.1.6), encoded by A13O_RS04590. Rhea 21083; KEGG R00177; MetaNetX MNXR101407.
- 5 Methyltetrahydropteroyltri L glutamate + S-Adenosyl-L-homocysteine + H+ ⇌ S-Adenosyl-L-methionine + Tetrahydropteroyltri L glutamate in the cytosol. Methyltransferase (EC 2.1.1.-), encoded by WP_000153917.1 or A13O_RS21450. MetaNetX MNXR29256.
- S-Adenosyl-L-methionine + (S)-Coclaurine ⇌ S-Adenosyl-L-homocysteine + H+ + (S)-N-Methylcoclaurine in the cytosol. S-adenosyl-L-methionine:(S)-coclaurine-N-methyltransferase, encoded by WP_001286588.1 or A13O_RS11550.
- S-Adenosyl-L-homocysteine + H2O ⇌ Adenine + S-Ribosyl-L-homocysteine in the cytosol. S-adenosylhomocysteine nucleosidase reversible (EC 3.2.2.9), encoded by A13O_RS22000 and A13O_RS22000. MetaNetX MNXR579.
- S-Ribosyl-L-homocysteine → 4,5-dihydroxy-2,3-pentanedione + L-homocysteine in the cytosol. S-ribosylhomocysteine cleavage enzyme (EC 4.4.1.21), encoded by WP_001130208.1 or A13O_RS05875. MetaNetX MNXR4623.
- 5 Methyltetrahydropteroyltri L glutamate + L-homocysteine → L-methionine + Tetrahydropteroyltri L glutamate in the cytosol. 5 methyltetrahydropteroyltriglutamate homocysteine S methyltransferase (EC 2.1.1.14), encoded by 1181735.3.4367_18.peg. MetaNetX MNXR7613.
- H2O + L-methionine → 2-Oxobutanoate + Methanethiol + Ammonium in the cytosol. methionine g lyase (EC 4.4.1.11), encoded by A13O_RS09790. MetaNetX MNXR83302.
- H2O + O-Succinyl-L-homoserine ⇌ 2-Oxobutanoate + H+ + Ammonium + Succinate in the cytosol. O-succinylhomoserine lyase (elimination), reversible (EC 4.2.99.9), encoded by A13O_RS20575 or WP_000197201.1. MetaNetX MNXR84197.
- L-methionine ⇌ 2-Aminobut-2-enoate + Methanethiol in the cytosol. L-methionine methanethiol-lyase, encoded by A13O_RS09790.
- L-Methionine Sulfoxide + Reduced thioredoxin ⇌ H2O + L-methionine + Oxidized thioredoxin in the cytosol. L-methionine-S-oxide reductase, reversible (EC 1.8.4.13, 1.8.4.14), encoded by A13O_RS18960. MetaNetX MNXR83306.
- O-Acetyl-L-serine + Reduced thioredoxin + thiosulfate(2-) ⇌ Acetate + L-cysteine + H+ + Sulfite + Oxidized thioredoxin in the cytosol. cysteine synthase (Thiosulfate) (EC 2.5.1.47), encoded by A13O_RS06970. MetaNetX MNXR82091.
- L-cysteine + H2O → Hydrogen sulfide + Ammonium + Pyruvate in the cytosol. Cysteine Desulfhydrase (EC 4.4.1.1), encoded by WP_001314161.1 or A13O_RS03985. MetaNetX MNXR82085.
- O-Acetyl-L-serine + Hydrogen sulfide → Acetate + L-cysteine + H+ in the cytosol. cysteine synthase (EC 2.5.1.47), encoded by 1181735.3.2823_5.peg or 1181735.3.2829_5.peg. MetaNetX MNXR30965.
- 2-Oxoglutarate + L-cysteine ⇌ L-glutamate + 3-mercaptopyruvate in the cytosol. Cysteine Transaminase (EC 2.6.1.1, 2.6.1.3), encoded by WP_000612054.1. KEGG R00896; MetaNetX MNXR96990.
- 2-keto-4-methylthiobutyrate + L-glutamate → 2-Oxoglutarate + L-methionine in the cytosol. 2-keto-4-methylthiobutyrate transamination (EC 2.6.1.5, 2.6.1.57), encoded by A13O_RS16475. KEGG R07396; MetaNetX MNXR95923.
- 3-mercaptopyruvate + Sulfite → Pyruvate + thiosulfate(2-) in the cytosol. 3-Mercaptopyruvate:Cyanide Sulfurtransferase (EC 2.8.1.2), encoded by A13O_RS15735 or WP_000951218.1. Rhea 21743; KEGG R03105.
- 3-Sulfolactate ⇌ H+ + Pyruvate + Sulfite in the cytosol. 3-sulfolactate bisulfite-lyase, encoded by WP_001237802.1 or A13O_RS11050.
- 3-Mercaptolactate + NAD+ ⇌ H+ + 3-mercaptopyruvate + NADH in the cytosol. 3-Mercaptolactate:NAD+ Oxidoreductase (EC 1.1.1.27), encoded by A13O_RS18585 or A13O_RS00960. MetaNetX MNXR69411.
- hydrogen cyanide + 3-mercaptopyruvate → H+ + Pyruvate + thiocyanate in the cytosol. 3-Mercaptopyruvate Sulfurtransferase (EC 2.8.1.2), encoded by WP_000951218.1 or A13O_RS15735. KEGG R03106; MetaNetX MNXR101422.
- O-Acetyl-L-homoserine + L-cysteine → Acetate + L-cystathionine + H+ in the cytosol. O-Acetyl-L-homoserine succinate-lyase (adding cysteine) (EC 2.5.1.48), encoded by 1181735.3.4549.peg. MetaNetX MNXR79604.
- 3 S-Adenosyl-L-methionine ⇌ 3 5-Methylthioadenosine + 4 H+ + Nicotianamine in the cytosol. S-adenosyl-L-methionine:S-adenosyl-L-methionine 3-amino-3-carboxypropyltransferase, encoded by A13O_RS06970.
- Phosphoadenosine phosphosulfate + Reduced thioredoxin → 2 H+ + adenosine 3,5-bismonophosphate(4-) + Sulfite + Oxidized thioredoxin in the cytosol. RE3009C, encoded by (A13O_RS05525 and unknown gene) or (WP_001535361.1 or WP_000213028.1 or WP_000534665.1). MetaNetX MNXR83571.
- Acetyl-CoA + L-serine → O-Acetyl-L-serine + CoA in the cytosol. Serine acetyltransferase (EC 2.3.1.30), encoded by 1181735.3.4108_1.peg or 1181735.3.515_4.peg. MetaNetX MNXR4808.
- L-serine → Ammonium + Pyruvate in the cytosol. L-Serine Ammonia-Lyase Ec:4.3.1.17, encoded by WP_000624298.1 or WP_000622132.1 or ((A13O_RS05350 or A13O_RS10295 or A13O_RS03420) and (A13O_RS05350 or A13O_RS10295 or A13O_RS03420)). MetaNetX MNXR84190.